Biosynthesis of secondary metabolites - Haemophilus influenzae 86-028NP (nontypeable) (part 2 of 2)
KEGG pathway hit01110
Organism: Haemophilus influenzae 86-028NP (nontypeable) (Prokaryotes > Bacteria > other Gammaproteobacteria > Haemophilus)
Projected from a reference pathway through KEGG orthologs, so not all of it need apply to this organism.

Further reactions:
- Uroporphyrinogen III <=> Precorrin 2. 2 S-Adenosyl-L-methionine + Uroporphyrinogen III <=> 2 S-Adenosyl-L-homocysteine + Precorrin 2 (R03194, EC 2.1.1.107). Catalysed by uroporphyrin-III C-methyltransferase: hemX (NTHI0858).
- Anthraniloyl-CoA <=> 2-Methylquinolin-4-ol. Anthraniloyl-CoA + 2 Malonyl-CoA <=> 2-Methylquinolin-4-ol + 3 CO2 + 3 CoA (R12049, EC 2.3.1.-). Catalysed by acyl carrier protein: acpP (NTHI0243).
- Indoleglycerol phosphate <=> Indole. Indoleglycerol phosphate <=> Indole + D-Glyceraldehyde 3-phosphate (R02340, EC 4.2.1.20). Catalysed by tryptophan synthase alpha chain: trpA; tryptophan synthase beta chain: trpB.
- L-Methionine <=> S-Adenosyl-L-methionine. Orthophosphate + Diphosphate + S-Adenosyl-L-methionine <=> ATP + L-Methionine + H2O (R00177, EC 2.5.1.6). Catalysed by S-adenosylmethionine synthetase: metK (NTHI1340).
- (S)-Malate <=> Oxaloacetate. (S)-Malate + NAD+ <=> Oxaloacetate + NADH + H+ (R00342, EC 1.1.1.37). Catalysed by malate dehydrogenase: mdh (NTHI1381).
- dTDP-glucose <=> dTDP-4-oxo-6-deoxy-D-glucose. dTDP-glucose <=> dTDP-4-oxo-6-deoxy-D-glucose + H2O (R06513, EC 4.2.1.46). Catalysed by dTDP-glucose 4,6-dehydratase: rmlB (NTHI1037).
- L-Arogenate <=> L-Phenylalanine. L-Arogenate <=> L-Phenylalanine + H2O + CO2 (R00691, EC 4.2.1.51). Catalysed by chorismate mutase / prephenate dehydratase: pheA.
- trans,trans-Farnesyl diphosphate <=> di-trans,poly-cis-Undecaprenyl diphosphate. trans,trans-Farnesyl diphosphate + 8 Isopentenyl diphosphate <=> di-trans,poly-cis-Undecaprenyl diphosphate + 8 Diphosphate (R06447, EC 2.5.1.31). Catalysed by undecaprenyl diphosphate synthase: uppS (NTHI1088).
- trans,trans-Farnesyl diphosphate <=> all-trans-Octaprenyl diphosphate. trans,trans-Farnesyl diphosphate + 5 Isopentenyl diphosphate <=> all-trans-Octaprenyl diphosphate + 5 Diphosphate (R09248, EC 2.5.1.90). Catalysed by octaprenyl-diphosphate synthase: ispB (NTHI1044).
- Acyl-carrier protein + Malonyl-CoA <=> Malonyl-[acyl-carrier protein]. Malonyl-CoA + Acyl-carrier protein <=> CoA + Malonyl-[acyl-carrier protein] (R01626, EC 2.3.1.39). Catalysed by [acyl-carrier-protein] S-malonyltransferase: fabD (NTHI0245).
- Acetyl-CoA <=> Malonyl-CoA. ATP + Acetyl-CoA + HCO3- <=> ADP + Orthophosphate + Malonyl-CoA (R00742, EC 6.4.1.2). Catalysed by acetyl-CoA carboxylase, biotin carboxylase subunit: accC (NTHI1145); acetyl-CoA carboxylase carboxyl transferase subunit alpha: accA (NTHI0528); acetyl-CoA carboxylase carboxyl transferase subunit beta: accD (NTHI1904); acetyl-CoA carboxylase biotin carboxyl carrier protein: accB (NTHI1144).
- Malonyl-CoA <=> Dodecanoyl-[acyl-carrier protein]. Malonyl-CoA + Acetyl-CoA <=> Dodecanoyl-[acyl-carrier protein] (R11671). Catalysed by 3-oxoacyl-[acyl-carrier protein] reductase: fabG (NTHI0244); enoyl-[acyl-carrier protein] reductase I: fabI (NTHI2042); [acyl-carrier-protein] S-malonyltransferase: fabD.
- L-Aspartate <=> Oxaloacetate. L-Aspartate + 2-Oxoglutarate <=> Oxaloacetate + L-Glutamate (R00355, EC 2.6.1.1). Catalysed by aspartate aminotransferase: aspC.
- Oxaloacetate <=> Phosphoenolpyruvate. ATP + Oxaloacetate <=> ADP + Phosphoenolpyruvate + CO2 (R00341, EC 4.1.1.49). Catalysed by phosphoenolpyruvate carboxykinase (ATP): pckA (NTHI0973).
- Pyruvate <=> Phosphoenolpyruvate. ATP + Pyruvate <=> ADP + Phosphoenolpyruvate (R00200, EC 2.7.1.40). Catalysed by pyruvate kinase: pykA (NTHI1479).
- Pyruvate <=> Acetyl-CoA. Pyruvate + CoA + NAD+ <=> Acetyl-CoA + CO2 + NADH + H+ (R00209, EC 1.2.1.104). Catalysed by pyruvate dehydrogenase E1 component: aceE (NTHI1933); dihydrolipoyl dehydrogenase: lpdA; pyruvate dehydrogenase E2 component (dihydrolipoyllysine-residue acetyltransferase): aceF (NTHI1934).
- L-Tyrosine <=> 3-(4-Hydroxyphenyl)pyruvate. L-Tyrosine + 2-Oxoglutarate <=> 3-(4-Hydroxyphenyl)pyruvate + L-Glutamate (R00734, EC 2.6.1.1, 2.6.1.9). Catalysed by aspartate aminotransferase: aspC; histidinol-phosphate aminotransferase: hisC, NTHI1334.
- Dimethylallyl diphosphate <=> tRNA containing 6-isopentenyladenosine. Dimethylallyl diphosphate + tRNA adenine <=> Diphosphate + tRNA containing 6-isopentenyladenosine (R01122, EC 2.5.1.75). Catalysed by tRNA dimethylallyltransferase: miaA (NTHI0081).
- Dimethylallyl diphosphate <=> 1-Hydroxy-2-methyl-2-butenyl 4-diphosphate. Dimethylallyl diphosphate + 2 Oxidized ferredoxin + H2O <=> 1-Hydroxy-2-methyl-2-butenyl 4-diphosphate + 2 Reduced ferredoxin + 2 H+ (R08210, EC 1.17.7.4). Catalysed by 4-hydroxy-3-methylbut-2-en-1-yl diphosphate reductase: ispH.
- Menaquinone <=> Menaquinol. Menaquinone + H+ + NADH <=> Menaquinol + NAD+ (R02964, EC 1.6.5.2). Catalysed by NAD(P)H dehydrogenase (quinone): NTHI1590.
- Phylloquinol <=> Phylloquinone. Phylloquinone + NADH + H+ <=> Phylloquinol + NAD+ (R03816, EC 1.6.5.2). Catalysed by NAD(P)H dehydrogenase (quinone): NTHI1590.
- L-Valine <=> 3-Methyl-2-oxobutanoic acid. L-Valine + Pyruvate <=> 3-Methyl-2-oxobutanoic acid + L-Alanine (R01215, EC 2.6.1.66). Catalysed by alanine-synthesizing transaminase: aspC3 (NTHI0395).
- 2-Oxoglutarate <=> Succinyl-CoA. 2-Oxoglutarate + CoA + NAD+ <=> Succinyl-CoA + CO2 + NADH + H+ (R08549, EC 1.2.1.105). Catalysed by 2-oxoglutarate dehydrogenase E1 component: sucA (NTHI1964); dihydrolipoyl dehydrogenase: lpdA; 2-oxoglutarate dehydrogenase E2 component (dihydrolipoamide succinyltransferase): sucB (NTHI1963).
- L-Glutamate <=> L-Glutamyl 5-phosphate. ATP + L-Glutamate <=> ADP + L-Glutamyl 5-phosphate (R00239, EC 2.7.2.11). Catalysed by glutamate 5-kinase: proB (NTHI1066).
- L-Glutamate + L-Aspartate 4-semialdehyde <=> 2-Oxoglutarate + L-2,4-Diaminobutanoate (R06977, EC 2.6.1.76). Catalysed by diaminobutyrate-2-oxoglutarate transaminase: dat (NTHI1122).
- Links L-2,4-Diaminobutanoate and 1,3-Diaminopropane. L-2,4-Diaminobutanoate <=> 1,3-Diaminopropane + CO2 (R07650, EC 4.1.1.86). Catalysed by L-2,4-diaminobutyrate decarboxylase: ddc (NTHI1119).
- Heme <=> Biliverdin-IX-delta. Heme + 3 Reduced acceptor + 3 Oxygen <=> Biliverdin-IX-delta + CO + Fe2+ + 3 Acceptor + 3 H2O (R11816, EC 1.14.99.58). Catalysed by heme oxygenase (biliverdin-IX-beta and delta-forming): NTHI1022.
- 3-Phospho-D-glycerate <=> 3-Phospho-D-glyceroyl phosphate. ATP + 3-Phospho-D-glycerate <=> ADP + 3-Phospho-D-glyceroyl phosphate (R01512, EC 2.7.2.3). Catalysed by phosphoglycerate kinase: pgk (NTHI0651).
- 3-Phospho-D-glycerate <=> 3-Phosphonooxypyruvate. 3-Phospho-D-glycerate + NAD+ <=> 3-Phosphonooxypyruvate + NADH + H+ (R01513, EC 1.1.1.95). Catalysed by D-3-phosphoglycerate dehydrogenase / 2-oxoglutarate reductase: serA (NTHI0596).
- L-Serine <=> Pyruvate. L-Serine <=> Pyruvate + Ammonia (R00220, EC 4.3.1.17, 4.3.1.19). Catalysed by L-serine dehydratase: sdaA (NTHI0397); threonine dehydratase: thd1 (NTHI0896).
- L-Serine <=> O-Phospho-L-serine. O-Phospho-L-serine + H2O <=> L-Serine + Orthophosphate (R00582, EC 3.1.3.3). Catalysed by phosphoserine phosphatase: serB (NTHI1192).
- O-Phospho-L-serine <=> 3-Phosphonooxypyruvate. O-Phospho-L-serine + 2-Oxoglutarate <=> 3-Phosphonooxypyruvate + L-Glutamate (R04173, EC 2.6.1.52). Catalysed by phosphoserine aminotransferase: serC (NTHI1335).
- L-Cystathionine <=> L-Homocysteine. L-Cystathionine + H2O <=> L-Homocysteine + Ammonia + Pyruvate (R01286, EC 4.4.1.13). Catalysed by cysteine-S-conjugate beta-lyase: metC (NTHI0211); cysteine-S-conjugate beta-lyase: aspC2 (NTHI1275).
- 2-(2'-Methylthio)ethylmalic acid <=> 3-(2'-Methylthio)ethylmalic acid (R08620, EC 4.2.1.170). Catalysed by 3-isopropylmalate/(R)-2-methylmalate dehydratase large subunit: leuC.
- 2-Oxo-5-methylthiopentanoic acid <=> Homomethionine. 2-Oxo-5-methylthiopentanoic acid + L-Amino acid <=> Homomethionine + 2-Oxo acid (R08622, EC 2.6.1.-). Catalysed by branched-chain amino acid aminotransferase: ilvE.
- D-Glycerate <=> 2-Phospho-D-glycerate. D-Glycerate + ATP <=> 2-Phospho-D-glycerate + ADP (R08572, EC 2.7.1.165). Catalysed by glycerate 2-kinase: grk (NTHI0169).
- 2-Phospho-D-glycerate <=> Phosphoenolpyruvate. 2-Phospho-D-glycerate <=> Phosphoenolpyruvate + H2O (R00658, EC 4.2.1.11). Catalysed by enolase 1/2/3: eno (NTHI1103).
- 2-Phospho-D-glycerate <=> 3-Phospho-D-glycerate (R01518, EC 5.4.2.11). Catalysed by 2,3-bisphosphoglycerate-dependent phosphoglycerate mutase: gpmA (NTHI0916).
- Ammonia <=> Carbamoyl phosphate. ATP + Ammonia + HCO3- <=> ADP + Carbamoyl phosphate + H2O (R00150, EC 2.7.2.2). Catalysed by carbamate kinase: arcC (NTHI0734).
- L-Proline <=> (S)-1-Pyrroline-5-carboxylate. L-Proline + NAD+ <=> (S)-1-Pyrroline-5-carboxylate + NADH + H+ (R01248, EC 1.5.1.2). Catalysed by pyrroline-5-carboxylate reductase: proC (NTHI0426).
- L-Proline <=> (S)-1-Pyrroline-5-carboxylate. L-Proline + NADP+ <=> (S)-1-Pyrroline-5-carboxylate + NADPH + H+ (R01251, EC 1.5.1.2). Catalysed by pyrroline-5-carboxylate reductase: proC.
- ATP + Glycerol <=> ADP + sn-Glycerol 3-phosphate (R00847, EC 2.7.1.30). Catalysed by glycerol kinase: glpK (NTHI0813).
- CDP-diacylglycerol <=> Phosphatidylserine. CDP-diacylglycerol + L-Serine <=> CMP + Phosphatidylserine (R01800, EC 2.7.8.8). Catalysed by CDP-diacylglycerol---serine O-phosphatidyltransferase: pssA (NTHI0549).
- Phosphatidylserine <=> Phosphatidylethanolamine. Phosphatidylserine <=> Phosphatidylethanolamine + CO2 (R02055, EC 4.1.1.65). Catalysed by phosphatidylserine decarboxylase: psd (NTHI0250).
- Phosphatidate <=> CDP-diacylglycerol. CTP + Phosphatidate <=> Diphosphate + CDP-diacylglycerol (R01799, EC 2.7.7.41). Catalysed by phosphatidate cytidylyltransferase: cdsA (NTHI1087).
- Phosphatidate <=> 1-Acyl-sn-glycerol 3-phosphate. Phosphatidate + CoA <=> 1-Acyl-sn-glycerol 3-phosphate + Acyl-CoA (R02241, EC 2.3.1.51). Catalysed by 1-acyl-sn-glycerol-3-phosphate acyltransferase: plsC (NTHI0891).
- 1,2-Diacyl-sn-glycerol <=> Phosphatidate. ATP + 1,2-Diacyl-sn-glycerol <=> ADP + Phosphatidate (R02240, EC 2.7.1.107). Catalysed by diacylglycerol kinase (ATP): dgkA (NTHI0453).
- ADP <=> ATP. ATP + NDP <=> ADP + Nucleoside triphosphate (R00331, EC 2.7.4.6). Catalysed by nucleoside-diphosphate kinase: ndk (NTHI1039).
- L-Glutamate 5-semialdehyde <=> L-Glutamyl 5-phosphate. L-Glutamate 5-semialdehyde + Orthophosphate + NADP+ <=> L-Glutamyl 5-phosphate + NADPH + H+ (R03313, EC 1.2.1.41). Catalysed by glutamate-5-semialdehyde dehydrogenase: proA (NTHI1926).
- sn-Glycerol 3-phosphate <=> Glycerone phosphate. sn-Glycerol 3-phosphate + NAD+ <=> Glycerone phosphate + NADH + H+ (R00842, EC 1.1.1.94). Catalysed by glycerol-3-phosphate dehydrogenase (NAD(P)+): gpsA (NTHI0860).
- sn-Glycerol 3-phosphate <=> Glycerone phosphate. sn-Glycerol 3-phosphate + NADP+ <=> Glycerone phosphate + NADPH + H+ (R00844, EC 1.1.1.94). Catalysed by glycerol-3-phosphate dehydrogenase (NAD(P)+): gpsA.
- sn-Glycerol 3-phosphate <=> Glycerone phosphate. sn-Glycerol 3-phosphate + FAD <=> Glycerone phosphate + FADH2 (R00848, EC 1.1.5.3). Catalysed by glycerol-3-phosphate dehydrogenase: glpA (NTHI0808); glycerol-3-phosphate dehydrogenase subunit B: glpB (NTHI0806); glycerol-3-phosphate dehydrogenase subunit C: glpC (NTHI0805).
- sn-Glycerol 3-phosphate <=> 1-Acyl-sn-glycerol 3-phosphate. sn-Glycerol 3-phosphate + Acyl-CoA <=> 1-Acyl-sn-glycerol 3-phosphate + CoA (R00851, EC 2.3.1.15). Catalysed by glycerol-3-phosphate O-acyltransferase: plsB (NTHI0904).
- sn-Glycerol 3-phosphate <=> 1-Acyl-sn-glycerol 3-phosphate. Acyl phosphate + sn-Glycerol 3-phosphate <=> 1-Acyl-sn-glycerol 3-phosphate + Orthophosphate (R12241, EC 2.3.1.275). Catalysed by acyl phosphate:glycerol-3-phosphate acyltransferase: NTHI0373.
- D-Ribulose 5-phosphate <=> D-Xylulose 5-phosphate (R01529, EC 5.1.3.1). Catalysed by ribulose-phosphate 3-epimerase: rpe (NTHI0698).
- D-Fructose 6-phosphate <=> D-Fructose 1,6-bisphosphate. ATP + D-Fructose 6-phosphate <=> ADP + D-Fructose 1,6-bisphosphate (R00756, EC 2.7.1.11). Catalysed by 6-phosphofructokinase 1: pfkA (NTHI1154).
- D-Fructose 1,6-bisphosphate <=> Glycerone phosphate + D-Glyceraldehyde 3-phosphate (R01068, EC 4.1.2.13). Catalysed by fructose-bisphosphate aldolase, class II: fba (NTHI0650).
- D-Glyceraldehyde 3-phosphate <=> Glycerone phosphate (R01015, EC 5.3.1.1). Catalysed by triosephosphate isomerase (TIM): tpiA (NTHI0800).
- D-Glyceraldehyde 3-phosphate <=> 3-Phospho-D-glyceroyl phosphate. D-Glyceraldehyde 3-phosphate + Orthophosphate + NAD+ <=> 3-Phospho-D-glyceroyl phosphate + NADH + H+ (R01061, EC 1.2.1.12). Catalysed by glyceraldehyde 3-phosphate dehydrogenase (phosphorylating): gapA (NTHI0001).
- D-Glyceraldehyde 3-phosphate + D-Fructose 6-phosphate <=> D-Erythrose 4-phosphate + D-Xylulose 5-phosphate. D-Fructose 6-phosphate + D-Glyceraldehyde 3-phosphate <=> D-Erythrose 4-phosphate + D-Xylulose 5-phosphate (R01067, EC 2.2.1.1). Catalysed by transketolase: tktA (NTHI1189).
- D-Glyceraldehyde 3-phosphate + Sedoheptulose 7-phosphate <=> D-Xylulose 5-phosphate + D-Ribose 5-phosphate. Sedoheptulose 7-phosphate + D-Glyceraldehyde 3-phosphate <=> D-Ribose 5-phosphate + D-Xylulose 5-phosphate (R01641, EC 2.2.1.1). Catalysed by transketolase: tktA.
- D-Ribose 5-phosphate <=> 5-Phospho-alpha-D-ribose 1-diphosphate. ATP + D-Ribose 5-phosphate <=> AMP + 5-Phospho-alpha-D-ribose 1-diphosphate (R01049, EC 2.7.6.1). Catalysed by ribose-phosphate pyrophosphokinase: prsA (NTHI1433).
- D-Ribose 5-phosphate <=> D-Ribulose 5-phosphate (R01056, EC 5.3.1.6). Catalysed by ribose 5-phosphate isomerase A: rpiA (NTHI0595).
- D-Glyceraldehyde 3-phosphate + Sedoheptulose 7-phosphate <=> D-Erythrose 4-phosphate + D-Fructose 6-phosphate. Sedoheptulose 7-phosphate + D-Glyceraldehyde 3-phosphate <=> D-Erythrose 4-phosphate + D-Fructose 6-phosphate (R08575, EC 2.2.1.2). Catalysed by transaldolase: talB (NTHI1293).
- D-Fructose 6-phosphate <=> D-Fructose 1,6-bisphosphate. D-Fructose 1,6-bisphosphate + H2O <=> D-Fructose 6-phosphate + Orthophosphate (R00762, EC 3.1.3.11). Catalysed by fructose-1,6-bisphosphatase II: glpX (NTHI0789); fructose-1,6-bisphosphatase I: fbp (NTHI1394).
- 2-Oxoadipate <=> Glutaryl-CoA. 2-Oxoadipate + CoA + NAD+ <=> Glutaryl-CoA + CO2 + NADH + H+ (R01933, EC 1.2.1.-). Catalysed by dihydrolipoyl dehydrogenase: lpdA; 2-oxoglutarate dehydrogenase E2 component (dihydrolipoamide succinyltransferase): sucB.
- Indole <=> L-Tryptophan. L-Serine + Indole <=> L-Tryptophan + H2O (R00674, EC 4.2.1.20). Catalysed by tryptophan synthase alpha chain: trpA; tryptophan synthase beta chain: trpB.
- Prephenate <=> 3-(4-Hydroxyphenyl)pyruvate. Prephenate + NAD+ <=> 3-(4-Hydroxyphenyl)pyruvate + CO2 + NADH + H+ (R01728, EC 1.3.1.12). Catalysed by chorismate mutase / prephenate dehydrogenase: tyrA.
- (S)-Malate <=> Fumarate. (S)-Malate <=> Fumarate + H2O (R01082, EC 4.2.1.2). Catalysed by fumarate hydratase, class II: fumC (NTHI1749).
- alpha-D-Glucose 6-phosphate <=> beta-D-Glucose 6-phosphate (R02739, EC 5.1.3.15, 5.3.1.9). Catalysed by glucose-6-phosphate 1-epimerase: NTHI1640; glucose-6-phosphate isomerase: pgi (NTHI1475).
- beta-D-Glucose 6-phosphate <=> D-Glucono-1,5-lactone 6-phosphate. beta-D-Glucose 6-phosphate + NADP+ <=> D-Glucono-1,5-lactone 6-phosphate + NADPH + H+ (R02736, EC 1.1.1.363, 1.1.1.49). Catalysed by glucose-6-phosphate 1-dehydrogenase: zwf (NTHI0686).
- D-Glucono-1,5-lactone 6-phosphate <=> 6-Phospho-D-gluconate. D-Glucono-1,5-lactone 6-phosphate + H2O <=> 6-Phospho-D-gluconate (R02035, EC 3.1.1.31). Catalysed by 6-phosphogluconolactonase: devB (NTHI0685).
- 6-Phospho-D-gluconate <=> D-Ribulose 5-phosphate. 6-Phospho-D-gluconate + NADP+ <=> D-Ribulose 5-phosphate + CO2 + NADPH + H+ (R01528, EC 1.1.1.44). Catalysed by 6-phosphogluconate dehydrogenase: gnd (NTHI0681).
- 6-Phospho-D-gluconate <=> D-Ribulose 5-phosphate. 6-Phospho-D-gluconate + NAD+ <=> D-Ribulose 5-phosphate + CO2 + NADH + H+ (R10221, EC 1.1.1.343). Catalysed by 6-phosphogluconate dehydrogenase: gnd.
- beta-D-Glucose 6-phosphate <=> D-Glucono-1,5-lactone 6-phosphate. beta-D-Glucose 6-phosphate + NAD+ <=> D-Glucono-1,5-lactone 6-phosphate + NADH + H+ (R10907, EC 1.1.1.363). Catalysed by glucose-6-phosphate 1-dehydrogenase: zwf.
- alpha-D-Glucose 6-phosphate <=> beta-D-Fructose 6-phosphate (R02740, EC 5.3.1.9). Catalysed by glucose-6-phosphate isomerase: pgi.
- alpha-D-Glucose 6-phosphate <=> D-Fructose 6-phosphate (R13199, EC 5.3.1.9). Catalysed by glucose-6-phosphate isomerase: pgi.
- D-Glucose 6-phosphate <=> D-Fructose 6-phosphate (R00771, EC 5.3.1.9). Catalysed by glucose-6-phosphate isomerase: pgi.
- 1D-myo-Inositol 3-phosphate <=> myo-Inositol. 1D-myo-Inositol 3-phosphate + H2O <=> myo-Inositol + Orthophosphate (R01187, EC 3.1.3.25). Catalysed by myo-inositol-1(or 4)-monophosphatase: suhB (NTHI1108).
- Starch <=> D-Glucose 1-phosphate. Starch + Orthophosphate <=> Amylose + D-Glucose 1-phosphate (R02111, EC 2.4.1.1). Catalysed by glycogen phosphorylase: glgP (NTHI1803); 4-alpha-glucanotransferase: malQ (NTHI1810).
- L-Homoserine <=> O-Succinyl-L-homoserine. Succinyl-CoA + L-Homoserine <=> CoA + O-Succinyl-L-homoserine (R01777, EC 2.3.1.46). Catalysed by homoserine O-acetyltransferase/O-succinyltransferase: metX (NTHI1901).
- O-Succinyl-L-homoserine <=> Succinate + L-Cystathionine. O-Succinyl-L-homoserine + L-Cysteine <=> L-Cystathionine + Succinate (R03260, EC 2.5.1.48). Catalysed by cystathionine gamma-synthase: metB (NTHI0100).
- Succinate <=> Succinyl-CoA. ATP + Succinate + CoA <=> ADP + Orthophosphate + Succinyl-CoA (R00405, EC 6.2.1.5). Catalysed by succinyl-CoA synthetase alpha subunit: sucD (NTHI1368); succinyl-CoA synthetase beta subunit: sucC (NTHI1367).
- Succinate <=> Fumarate. Quinone + Succinate <=> Hydroquinone + Fumarate (R02164, EC 1.3.5.1). Catalysed by succinate dehydrogenase flavoprotein subunit: frdA (NTHI1002); succinate dehydrogenase iron-sulfur subunit: frdB (NTHI1000); succinate dehydrogenase subunit C: frdC (NTHI0999); succinate dehydrogenase subunit D: frdD (NTHI0998).
- L-Threonine <=> 2-Oxobutanoate. L-Threonine <=> 2-Oxobutanoate + Ammonia (R00996, EC 4.3.1.19). Catalysed by threonine dehydratase: thd1.
- Fe-coproporphyrin III <=> Coproporphyrin III. Fe-coproporphyrin III + 2 H+ <=> Coproporphyrin III + Fe2+ (R11329, EC 4.99.1.9). Catalysed by protoporphyrin/coproporphyrin ferrochelatase: hemH.
- Aminofructose 6-phosphate <=> Iminoerythrose 4-phosphate. Aminofructose 6-phosphate + D-Ribose 5-phosphate <=> Iminoerythrose 4-phosphate + Sedoheptulose 7-phosphate (R06590, EC 2.2.1.1). Catalysed by transketolase: tktA.
- AMP <=> ADP. ATP + AMP <=> 2 ADP (R00127, EC 2.7.4.3). Catalysed by adenylate kinase: adk (NTHI0468).
- IMP <=> 1-(5'-Phosphoribosyl)-5-formamido-4-imidazolecarboxamide. IMP + H2O <=> 1-(5'-Phosphoribosyl)-5-formamido-4-imidazolecarboxamide (R01127, EC 3.5.4.10). Catalysed by phosphoribosylaminoimidazolecarboxamide formyltransferase / IMP cyclohydrolase: purH (NTHI1051).
- IMP <=> Xanthosine 5'-phosphate. IMP + NAD+ + H2O <=> Xanthosine 5'-phosphate + NADH + H+ (R01130, EC 1.1.1.205). Catalysed by IMP dehydrogenase: guaB (NTHI0324).
- Xanthosine 5'-phosphate <=> Xanthine. Xanthosine 5'-phosphate + Diphosphate <=> Xanthine + 5-Phospho-alpha-D-ribose 1-diphosphate (R02142, EC 2.4.2.22, 2.4.2.8). Catalysed by hypoxanthine phosphoribosyltransferase: hpt (NTHI1321); xanthine phosphoribosyltransferase: gpt (NTHI0796), gpt2 (NTHI0814).
- Xanthosine 5'-phosphate <=> Xanthosine. Xanthosine 5'-phosphate + H2O <=> Xanthosine + Orthophosphate (R02719, EC 3.1.3.5). Catalysed by 5'/3'-nucleotidase: surE (NTHI0825); 5'-nucleotidase / UDP-sugar diphosphatase: nadN (NTHI0303).
- Xanthosine <=> Xanthine. Xanthosine + Orthophosphate <=> Xanthine + alpha-D-Ribose 1-phosphate (R02297, EC 2.4.2.1). Catalysed by purine-nucleoside phosphorylase: deoD (NTHI0644).
- L-Asparagine <=> L-Aspartate. ATP + L-Aspartate + Ammonia <=> AMP + Diphosphate + L-Asparagine (R00483, EC 6.3.1.1). Catalysed by aspartate--ammonia ligase: asnA (NTHI0692).
- 5-Phosphoribosylamine <=> 5-Phospho-alpha-D-ribose 1-diphosphate. 5-Phosphoribosylamine + Diphosphate + L-Glutamate <=> L-Glutamine + 5-Phospho-alpha-D-ribose 1-diphosphate + H2O (R01072, EC 2.4.2.14). Catalysed by amidophosphoribosyltransferase: purF (NTHI1378).
- L-Leucine <=> 4-Methyl-2-oxopentanoate. L-Leucine + 2-Oxoglutarate <=> 4-Methyl-2-oxopentanoate + L-Glutamate (R01090, EC 2.6.1.42). Catalysed by branched-chain amino acid aminotransferase: ilvE.
- alpha-D-Glucose <=> beta-D-Glucose (R01602, EC 5.1.3.3). Catalysed by aldose 1-epimerase: galM (NTHI0982).
- 5-Phosphoribosylamine <=> 5'-Phosphoribosylglycinamide. ATP + 5-Phosphoribosylamine + Glycine <=> ADP + Orthophosphate + 5'-Phosphoribosylglycinamide (R04144, EC 6.3.4.13). Catalysed by phosphoribosylamine---glycine ligase: purD (NTHI1052).
- 5'-Phosphoribosylglycinamide <=> 5'-Phosphoribosyl-N-formylglycinamide. 10-Formyltetrahydrofolate + 5'-Phosphoribosylglycinamide <=> Tetrahydrofolate + 5'-Phosphoribosyl-N-formylglycinamide (R04325, EC 2.1.2.2). Catalysed by phosphoribosylglycinamide formyltransferase 1: purN (NTHI1706).
- 5'-Phosphoribosyl-N-formylglycinamide <=> 2-(Formamido)-N1-(5'-phosphoribosyl)acetamidine. ATP + 5'-Phosphoribosyl-N-formylglycinamide + L-Glutamine + H2O <=> ADP + Orthophosphate + 2-(Formamido)-N1-(5'-phosphoribosyl)acetamidine + L-Glutamate (R04463, EC 6.3.5.3). Catalysed by phosphoribosylformylglycinamidine synthase: purL (NTHI0909).
- 2-(Formamido)-N1-(5'-phosphoribosyl)acetamidine <=> Aminoimidazole ribotide. ATP + 2-(Formamido)-N1-(5'-phosphoribosyl)acetamidine <=> ADP + Orthophosphate + Aminoimidazole ribotide (R04208, EC 6.3.3.1). Catalysed by phosphoribosylformylglycinamidine cyclo-ligase: purM (NTHI1704).
- Aminoimidazole ribotide <=> 5-Carboxyamino-1-(5-phospho-D-ribosyl)imidazole. ATP + Aminoimidazole ribotide + HCO3- <=> ADP + Orthophosphate + 5-Carboxyamino-1-(5-phospho-D-ribosyl)imidazole (R07404, EC 6.3.4.18). Catalysed by 5-(carboxyamino)imidazole ribonucleotide synthase: purK (NTHI1424).
- 5-Carboxyamino-1-(5-phospho-D-ribosyl)imidazole <=> 1-(5-Phospho-D-ribosyl)-5-amino-4-imidazolecarboxylate (R07405, EC 5.4.99.18). Catalysed by 5-(carboxyamino)imidazole ribonucleotide mutase: purE (NTHI1425).
- 1-(5-Phospho-D-ribosyl)-5-amino-4-imidazolecarboxylate <=> 1-(5'-Phosphoribosyl)-5-amino-4-(N-succinocarboxamide)-imidazole. ATP + 1-(5-Phospho-D-ribosyl)-5-amino-4-imidazolecarboxylate + L-Aspartate <=> ADP + Orthophosphate + 1-(5'-Phosphoribosyl)-5-amino-4-(N-succinocarboxamide)-imidazole (R04591, EC 6.3.2.6). Catalysed by phosphoribosylaminoimidazole-succinocarboxamide synthase: purC (NTHI2033).
- 1-(5'-Phosphoribosyl)-5-amino-4-(N-succinocarboxamide)-imidazole <=> 1-(5'-Phosphoribosyl)-5-amino-4-imidazolecarboxamide. 1-(5'-Phosphoribosyl)-5-amino-4-(N-succinocarboxamide)-imidazole <=> Fumarate + 1-(5'-Phosphoribosyl)-5-amino-4-imidazolecarboxamide (R04559, EC 4.3.2.2). Catalysed by adenylosuccinate lyase: purB (NTHI0758).
- 1-(5'-Phosphoribosyl)-5-amino-4-imidazolecarboxamide <=> 1-(5'-Phosphoribosyl)-5-formamido-4-imidazolecarboxamide. 10-Formyltetrahydrofolate + 1-(5'-Phosphoribosyl)-5-amino-4-imidazolecarboxamide <=> Tetrahydrofolate + 1-(5'-Phosphoribosyl)-5-formamido-4-imidazolecarboxamide (R04560, EC 2.1.2.3). Catalysed by phosphoribosylaminoimidazolecarboxamide formyltransferase / IMP cyclohydrolase: purH.
- UDP-glucose <=> D-Glucose 1-phosphate. UTP + D-Glucose 1-phosphate <=> Diphosphate + UDP-glucose (R00289, EC 2.7.7.9). Catalysed by UTP--glucose-1-phosphate uridylyltransferase: galU (NTHI0976).
- Enzyme N6-(dihydrolipoyl)lysine + NAD+ <=> Enzyme N6-(lipoyl)lysine + NADH + H+ (R07618, EC 1.8.1.4). Catalysed by dihydrolipoyl dehydrogenase: lpdA.

Other genes on the map:
- glpE (NTHI0801): thiosulfate sulfurtransferase GlpE [K02439; EC 2.8.1.1]

Modules complete in this genome:
- Valine/isoleucine biosynthesis, pyruvate => valine / 2-oxobutanoate => isoleucine (M00019)
- Cysteine biosynthesis, serine => cysteine (M00021)
- Shikimate pathway, phosphoenolpyruvate + erythrose-4P => chorismate (M00022)
- Tryptophan biosynthesis, chorismate => tryptophan (M00023)
- Histidine biosynthesis, PRPP => histidine (M00026)
- Threonine biosynthesis, aspartate => homoserine => threonine (M00018)
- Leucine biosynthesis, 2-oxoisovalerate => 2-oxoisocaproate (M00432)
